Ubiquinone and other terpenoid-quinone biosynthesis in Salmonella enterica subsp enterica serovar Heidelberg str SL486
Subsystem of AGORA2 Salmonella enterica subsp enterica serovar Heidelberg str SL486, a genome-scale metabolic model of Salmonella enterica subsp enterica serovar Heidelberg str SL486, version 2.01. It holds 22 reactions and 21 genes.

reaction | equation | compartment | EC | gene rule | PMID
2OMMBOX: oxidoreductase | 2-Octaprenyl-3-methyl-6-methoxy-1,4-benzoquinone + NADPH + O2 => H2O + NADP+ + 2-Octaprenyl-3-methyl-5-hydroxy-6-methoxy-1,4-benzoquinone | cytosol | 1.14.13.- | WP_000184641.1 or SEHB_RS02385 | -
DMQMT2: 3-demethylubiquinone-9 3-o-methyltransferase | S-Adenosyl-L-methionine + 2-Octaprenyl-3-methyl-5-hydroxy-6-methoxy-1,4-benzoquinone <=> S-Adenosyl-L-homocysteine + Ubiquinone-8 | cytosol | 2.1.1.64 | SEHB_RS10235 | -
CHRPL: Chorismate pyruvate lyase | chorismate => 4-hydroxybenzoate + Pyruvate | cytosol | 4.1.3.40 | WP_000019230.1 or SEHB_RS15580 | -
HBZOPT: Hydroxybenzoate octaprenyltransferase | 4-hydroxybenzoate + all-trans-Octaprenyl diphosphate => 3-Octaprenyl-4-hydroxybenzoate + Diphosphate | cytosol | 2.5.1.39 | SEHB_RS15585 | -
OPHBDC: Octaprenyl-hydroxybenzoate decarboxylase | 3-Octaprenyl-4-hydroxybenzoate + H+ => 2-Octaprenylphenol + CO2 | cytosol | 4.1.1.- | SEHB_RS19920 or SEHB_RS11460 or SEHB_RS10635 | -
NOPHMO: R04987 | 2-Octaprenylphenol + H+ + NADPH + O2 => 2-Octaprenyl-6-hydroxyphenol + H2O + NADP+ | cytosol | 1.14.13.- | SEHB_RS19890 | -
OHPHM: 2-octaprenyl-6-hydroxyphenol methylase | 2-Octaprenyl-6-hydroxyphenol + S-Adenosyl-L-methionine => 2-Octaprenyl-6-methoxyphenol + S-Adenosyl-L-homocysteine + H+ | cytosol | 2.1.1.222, 2.1.1.64 | SEHB_RS10235 | -
2OMPHH: 2-octaprenyl-6-methoxyphenol hydroxylase | 2-Octaprenyl-6-methoxyphenol + O2 => 2-Octaprenyl-6-methoxy-1,4-benzoquinone + H2O | cytosol | 1.14.13.- | SEHB_RS12255 | -
OMPHHX3: 2-octaprenyl-6-methoxyphenol hydroxylase (anaerobic) | 2-Octaprenyl-6-methoxyphenol + 2 ATP + 3 H2O + NAD+ => 2-Octaprenyl-6-methoxy-1,4-benzoquinol + 2 ADP + 3 H+ + NADH + 2 phosphate | cytosol | 1.14.13.- | - | -
OMBZLM: 2-Octaprenyl-6-methoxy-benzoquinol methylase | 2-Octaprenyl-6-methoxy-1,4-benzoquinol + S-Adenosyl-L-methionine => 2-Octaprenyl-3-methyl-6-methoxy- 1,4-benzoquinol + S-Adenosyl-L-homocysteine + H+ | cytosol | 2.1.1.201 | - | -
OMMBLHX3: 2-Octaprenyl-3-methyl-6-methoxy-1,4-benzoquinol hydroxylase (anaerobic) | 2-Octaprenyl-3-methyl-6-methoxy- 1,4-benzoquinol + 2 ATP + 3 H2O + NAD+ => 2-Octaprenyl-3-methyl-5-hydroxy-6-methoxy-1,4-benzoquinol + 2 ADP + 3 H+ + NADH + 2 phosphate | cytosol | 1.14.13.- | - | -
DMQMT: 3-Dimethylubiquinonol 3-methyltransferase | 2-Octaprenyl-3-methyl-5-hydroxy-6-methoxy-1,4-benzoquinol + S-Adenosyl-L-methionine => S-Adenosyl-L-homocysteine + H+ + Ubiquinol-8 | cytosol | 2.1.1.64 | - | -
OPHHX3: 2-Octaprenylphenol hydroxylase (anaerobic) | 2-Octaprenylphenol + 2 ATP + 3 H2O + NAD+ => 2-Octaprenyl-6-hydroxyphenol + 2 ADP + 3 H+ + NADH + 2 phosphate | cytosol | - | - | -
ICHORS: isochorismate synthase | chorismate <=> Isochorismate | cytosol | 5.4.99.6 | SEHB_RS10405 or SEHB_RS02000 or SEHB_RS10405 or SEHB_RS10405 | -
SEPHCHS: 2-succinyl-5-enolpyruvyl-6-hydroxy-3-cyclohexene-1-carboxylic-acid synthase | 2-Oxoglutarate + H+ + Isochorismate => 2-Succinyl-5-enolpyruvyl-6-hydroxy-3-cyclohexene-1-carboxylate + CO2 | cytosol | 2.2.1.9 | SEHB_RS10400 | -
SHCHCS3: 2-succinyl-6-hydroxy-2,4-cyclohexadiene-1-carboxylate synthase | 2-Succinyl-5-enolpyruvyl-6-hydroxy-3-cyclohexene-1-carboxylate => 2-Succinyl-6-hydroxy-2,4-cyclohexadiene-1-carboxylate + Pyruvate | cytosol | 4.2.99.20 | SEHB_RS10395 or WP_000979144.1 | -
SUCBZS: O-succinylbenzoate-CoA synthase | 2-Succinyl-6-hydroxy-2,4-cyclohexadiene-1-carboxylate => H2O + o-Succinylbenzoate | cytosol | 4.2.1.- | SEHB_RS10385 or WP_001255568.1 | -
SUCBZL: o-succinylbenzoate-CoA ligase | ATP + CoA + o-Succinylbenzoate => AMP + Diphosphate + O-Succinylbenzoyl-CoA | cytosol | 6.2.1.26 | SEHB_RS10380 | -
DHNAS: 1,4-dihydroxy-2-naphthoyl-CoA synthase | H+ + O-Succinylbenzoyl-CoA => 1,4-Dihydroxy-2-naphthoyl-CoA + H2O | cytosol | - | SEHB_RS10390 or SEHB_RS12580 | -
NPHS: naphthoate synthase | O-Succinylbenzoyl-CoA => CoA + 1,4-Dihydroxy-2-naphthoate | cytosol | 4.1.3.36 | SEHB_RS10390 or SEHB_RS12580 | -
DHNAOT4: 1,4-dihydroxy-2-naphthoate octaprenyltransferase | 1,4-Dihydroxy-2-naphthoate + H+ + all-trans-Octaprenyl diphosphate => 2-Demethylmenaquinol 8 + CO2 + Diphosphate | cytosol | 2.5.1.74 | - | -
AMMQLT8: S-adenosylmethione:2-demthylmenaquinole methyltransferase (menaquinone 8) | 2-Demethylmenaquinol 8 + S-Adenosyl-L-methionine => S-Adenosyl-L-homocysteine + H+ + Menaquinol 8 | cytosol | 2.1.1.163 | - | -

Genes: WP_000184641.1, SEHB_RS02385, SEHB_RS12255, WP_000019230.1, SEHB_RS15580, SEHB_RS10390, SEHB_RS12580, SEHB_RS10235, SEHB_RS15585, SEHB_RS10405, SEHB_RS02000, SEHB_RS19890, SEHB_RS19920, SEHB_RS11460, SEHB_RS10635, SEHB_RS10400, SEHB_RS10395, WP_000979144.1, SEHB_RS10380, SEHB_RS10385, WP_001255568.1